Leptolyngbya_sp.O-77 (paromita98/RECONSTRUCTION-OF-GENOME-SCALE-METABOLIC-MODEL): lipid IVA biosynthesis
Organism: an organism or community that the file does not name
4 reactions and 4 genes.

1. (R)-3-Hydroxytetradecanoly-[acyl-carrier-protein]:UDP-N-acetyl-glucosamine 3-O-(3-hydroxytetradecanoyl)transferase (rxn06729_c0), EC 2.3.1.129
   UDP-N-acetylglucosamine + HMA → UDP-3-O-(beta-hydroxymyristoyl)-N-acetylglucosamine + ACP  (cytosol)
   Genes: NZ_AP017367_1_259306_258533

2. UDP-3-O-[(3R)-3-hydroxymyristoyl]-N-acetylglucosamine amidohydrolase (rxn03146_c0), EC 3.5.1.108
   H2O + UDP-3-O-(beta-hydroxymyristoyl)-N-acetylglucosamine ⇌ Acetate + UDP-3-O-(beta-hydroxymyristoyl)-D-glucosamine  (cytosol)
   Genes: NZ_AP017367_1_260820_260005

3. (3R)-3-hydroxymyristoyl-[acyl-carrier protein]:UDP-3-O-[(3R)-3-hydroxymyristoyl]-alpha-D-glucosamine N-acetyltransferase (rxn06723_c0), EC 2.3.1.191
   UDP-3-O-(beta-hydroxymyristoyl)-D-glucosamine + HMA → H+ + UDP-2,3-bis(3-hydroxytetradecanoyl)glucosamine + ACP  (cytosol)
   Genes: NZ_AP017367_1_4964681_4963635

4. UDP-2,3-bis(3-hydroxytetradecanoyl)glucosamine:2,3-bis-(3-hydroxytetradecanoyl)-alpha-D-glucosaminyl-1-phosphate 2,3-bis(3-hydroxytetradecanoyl)-glucosaminyltransferase (rxn03159_c0), EC 2.4.1.182
   UDP-2,3-bis(3-hydroxytetradecanoyl)glucosamine + Lipid X ⇌ UDP + Lipid A disaccharide  (cytosol)
   Genes: NZ_AP017367_1_258446_257304

Genes: NZ_AP017367_1_260820_260005, NZ_AP017367_1_258446_257304, NZ_AP017367_1_4964681_4963635, NZ_AP017367_1_259306_258533